999420.3 (emmamglass/ProbioticsAndWomensHealth): genome-scale metabolic model of Parabacteroides merdae CL03T12C32
File 999420.3.sbml in the GitHub repository emmamglass/ProbioticsAndWomensHealth.

The model has 1155 reactions, 1219 metabolites and 998 genes. Metabolites by compartment: cytosol 1173, extracellular 46.
The model file names no subsystems; reactions are grouped by the subsystem or pathway that their identifiers have in BiGG, VMH, KEGG or MetaCyc, so a group may be only a fragment of its pathway.

Subsystems (reactions, genes):
- Reactions with no subsystem: 113, 161
- Purine metabolism: 69, 94
- Pyrimidine metabolism: 51, 44
- Exchange and demand reactions: 47, 0
- Fatty acid biosynthesis: 44, 15
- Transport: 39, 0
- Porphyrin and chlorophyll metabolism: 31, 34
- Arginine and proline metabolism: 28, 27
- Glycolysis / Gluconeogenesis: 25, 48
- Cysteine and methionine metabolism: 23, 33
- Glycerophospholipid metabolism: 23, 22
- Ubiquinone and other terpenoid-quinone biosynthesis: 22, 26
- Glycine, serine and threonine metabolism: 22, 32
- Metabolism of xenobiotics by cytochrome P450: 21, 4
- Pentose and glucuronate interconversions: 20, 22
- Galactose metabolism: 19, 42
- Pentose phosphate pathway: 19, 20
- Phenylalanine, tyrosine and tryptophan biosynthesis: 19, 24
- Alanine, aspartate and glutamate metabolism: 18, 36
- Amino sugar and nucleotide sugar metabolism: 18, 41
- One carbon pool by folate: 17, 14
- Nicotinate and nicotinamide metabolism: 17, 16
- Valine, leucine and isoleucine biosynthesis: 17, 10
- Folate biosynthesis: 16, 18
- Pyruvate metabolism: 16, 21
- Fructose and mannose metabolism: 15, 29
- Histidine metabolism: 15, 16
- Lysine biosynthesis: 14, 19
- Pantothenate and CoA biosynthesis: 13, 14
- Lipopolysaccharide biosynthesis: 13, 18
- Vitamin B6 metabolism: 13, 9
- Valine, leucine and isoleucine degradation: 12, 12
- Terpenoid backbone biosynthesis: 12, 11
- Starch and sucrose metabolism: 11, 28
- Riboflavin metabolism: 10, 12
- Citrate cycle (TCA cycle): 10, 14
- Glyoxylate and dicarboxylate metabolism: 9, 18
- Drug metabolism - other enzymes: 9, 13
- Thiamine metabolism: 8, 16
- Glutathione metabolism: 8, 9
- Methane metabolism: 8, 12
- Propanoate metabolism: 8, 9
- Peptidoglycan biosynthesis: 8, 11
- Streptomycin biosynthesis: 8, 22
- Biotin metabolism: 7, 7
- Phenylalanine metabolism: 7, 14
- Glycerolipid metabolism: 7, 11
- Selenocompound metabolism: 7, 22
- Sulfur metabolism: 7, 7
- Sphingolipid metabolism: 6, 42
- Nitrogen metabolism: 6, 11
- Inositol phosphate metabolism: 6, 19
- Chlorocyclohexane and chlorobenzene degradation: 6, 5
- Glucosinolate biosynthesis: 6, 1
- Tryptophan metabolism: 5, 4
- Taurine and hypotaurine metabolism: 5, 4
- Fatty Acid Degradation: 5, 3
- Phosphonate and phosphinate metabolism: 4, 4
- D-Glutamine and D-glutamate metabolism: 4, 6
- Monoterpenoid biosynthesis: 4, 1
- Toluene degradation: 4, 5
- Primary bile acid biosynthesis: 4, 1
- Benzoate degradation: 4, 6
- Drug metabolism - cytochrome P450: 4, 3
- Cyanoamino acid metabolism: 3, 7
- Ether lipid metabolism: 3, 3
- Steroid hormone biosynthesis: 3, 4
- Lipoic acid metabolism: 3, 4
- Aminobenzoate degradation: 3, 4
- beta-Alanine metabolism: 3, 4
- fatty acid beta-oxidation II (peroxisome): 3, 2
- Tyrosine metabolism: 3, 2
- Retinol metabolism: 3, 2
- Phenylpropanoid biosynthesis: 2, 7
- Ascorbate and aldarate metabolism: 2, 3
- Butirosin and neomycin biosynthesis: 2, 3
- Arachidonic acid metabolism: 2, 1
- Fluorobenzoate degradation: 2, 4
- Sesquiterpenoid and triterpenoid biosynthesis: 2, 1
- Chloroalkane and chloroalkene degradation: 2, 3
- Carbon fixation in photosynthetic organisms: 2, 3
- Naphthalene degradation: 2, 1
- D-Alanine metabolism: 2, 3
- Polyketide sugar unit biosynthesis: 2, 2
- archaetidylserine and archaetidylethanolamine biosynthesis: 2, 0
- capsaicin biosynthesis: 2, 0
- S-methyl-5'-thioadenosine degradation III: 1, 1
- Lysine degradation: 1, 1
- Glycosphingolipid biosynthesis - ganglio series: 1, 16
- lactose degradation II: 1, 23
- Flavone and flavonol biosynthesis: 1, 1
- beta-alanine biosynthesis II: 1, 2
- Limonene and pinene degradation: 1, 1
- N-Glycan biosynthesis: 1, 6
- dTDP-3-acetamido-alpha-D-fucose biosynthesis: 1, 1
- pyruvate fermentation to acetate and lactate I: 1, 4
- superpathway of cytosolic glycolysis (plants), pyruvate dehydrogenase and TCA cycle: 1, 4
- enterobacterial common antigen biosynthesis: 1, 4
- Styrene degradation: 1, 1
- molybdenum cofactor biosynthesis: 1, 2
- cyanate degradation: 1, 3
- superpathway of (Kdo)2-lipid A biosynthesis: 1, 1
- Kdo transfer to lipid IVA III (Chlamydia): 1, 2
- Biosynthesis of unsaturated fatty acids: 1, 3
- Biosynthesis of ansamycins: 1, 1
- Biosynthesis of type II polyketide backbone: 1, 1
- superpathway of seleno-compound metabolism: 1, 2
- Butanoate metabolism: 1, 1
- glycerol degradation V: 1, 2
- Biosynthesis of type II polyketide products: 1, 1
- Penicillin and cephalosporin biosynthesis: 1, 1
- 4-aminophenol degradation: 1, 0
- poly(ribitol phosphate) wall teichoic acid biosynthesis I (B. subtilis): 1, 0
- L-lysine biosynthesis I: 1, 0
- Bisphenol degradation: 1, 0
- iron reduction and absorption: 1, 0
- L-proline biosynthesis II (from arginine): 1, 0
- rubber biosynthesis: 1, 0
- nitrate reduction I (denitrification): 1, 0
- oleoresin monoterpene volatiles biosynthesis: 1, 0
- sucrose degradation II (sucrose synthase): 1, 0
- nitrogen fixation I (ferredoxin): 1, 0

Biomass reaction Biomass Reaction: 0.4 Protein biosynthesis + 0.15 RNA transcription + 0.05 DNA replication + 0.05 Lipid + 0.2 Cell Wall polymer + 0.2 Cofactor Pool + 20 H2O + 20 ATP => Biomass + 20 ADP + 20 Phosphate